NAD Metabolism in an organism or community that the file does not name
Subsystem of C2R02 (sirno/niche_expansion_data), a genome-scale metabolic model of an organism or community that the file does not name. It holds 5 reactions and 2 genes.
The model file names no subsystems; reactions are grouped by the subsystem or pathway that their identifiers have in BiGG, VMH, KEGG or MetaCyc, so a group may be only a fragment of its pathway.

1. Nicotinate-mononucleotide adenylyltransferase, EC 6.3.5.1
   ATP + Deamino-NAD+ + L-Glutamine + H2O => AMP + L-Glutamate + H+ + NAD+ + Diphosphate  (cytosol)
   Genes: SEED_fig_6666666_304726_peg_1050

2. Nicotinamide ribonucleotide phosphohydrolase, EC 3.1.3.5
   H2O + NMN => Phosphate + N Ribosylnicotinamide C11H15N2O5  (cytosol)
   Genes: SEED_fig_6666666_304726_peg_506

3. Purine nucleoside phosphorylase, EC 2.4.2.1
   Phosphate + N Ribosylnicotinamide C11H15N2O5 <=> H+ + Nicotinamide + Alpha-D-Ribose 1-phosphate  (cytosol)

4. Nucleotide phosphatase, EC 2.4.2.1
   H+ + Nicotinate + Alpha-D-Ribose 1-phosphate => Phosphate + Nicotinate D-ribonucleoside  (cytosol)

5. Nicotinate D-ribonucleotide synthase (ATP), EC 2.7.1.173
   ATP + Nicotinate D-ribonucleoside => ADP + H+ + Nicotinate D-ribonucleotide  (cytosol)
   Genes: SEED_fig_6666666_304726_peg_506

Genes: SEED_fig_6666666_304726_peg_1050, SEED_fig_6666666_304726_peg_506